191610.3 (emmamglass/ProbioticsAndWomensHealth): Vitamin B6 metabolism
Organism: Corynebacterium atypicum
8 reactions and 5 genes.
The model file names no subsystems; reactions are grouped by the subsystem or pathway that their identifiers have in BiGG, VMH, KEGG or MetaCyc, so a group may be only a fragment of its pathway.
The model names genes by KEGG entries, such as cax:CATYP_07590. These are probably homologs, not this organism's own genes.

1. O-Phospho-4-hydroxy-L-threonine phospho-lyase (adding water) (rxn03446_c), EC 4.2.3.1
   4-(Phosphonooxy)-threonine + H2O → 4-Hydroxy-L-threonine + Phosphate  (cytosol)
   Genes: cax:CATYP_07590

2. PYRIDOXINE-4-DEHYDROGENASE-RXN (rxn38275_c), EC 1.1.1.65
   Pyridoxol + NADP ⇌ Pyridoxal + NADPH + H+  (cytosol)
   Genes: rru:Rru_A1059

3. Rxnbwi-11.D (rxn38691_c), EC 2.7.1.35
   ATP + Pyridoxal ⇌ Pyridoxal phosphate + ADP + H+  (cytosol)
   Genes: cax:CATYP_07820

4. NAD-dependent threonine 4-phosphate dehydrogenase (rxn03951_c), EC 1.1.1.262
   NAD + 4-(Phosphonooxy)-threonine ⇌ 2-Amino-3-oxo-4-phosphonooxybutyrate + NADH + H+  (cytosol)
   Genes: rhj:HZY79_12550

5. rxn05116 (rxn05116_c)
   H+ + 2-Amino-3-oxo-4-phosphonooxybutyrate → 3-Amino-2-oxopropyl phosphate + CO2  (cytosol)
   Genes: rhj:HZY79_12550

6. 2.7.1.35 (Plastidal) (rxn38692_c), EC 2.7.1.-
   ATP + Pyridoxol ⇌ Pyridoxine phosphate + ADP + H+  (cytosol)
   Genes: cax:CATYP_07820

7. 2.7.1.35 (Plastidal) (rxn38694_c)
   PM + ATP ⇌ Pyridoxamine phosphate + ADP + H+  (cytosol)
   Genes: cax:CATYP_07820

8. O-Phospho-4-hydroxy-L-threonine:2-oxoglutarate aminotransferase (rxn03445_c), EC 2.6.1.52
   4-(Phosphonooxy)-threonine + 2-Oxoglutarate ⇌ 2-Oxo-3-hydroxy-4-phosphobutanoate + L-Glutamate  (cytosol)
   Genes: cax:CATYP_03170

Genes: cax:CATYP_07590, rru:Rru_A1059, rhj:HZY79_12550, cax:CATYP_07820, cax:CATYP_03170